Organism: Mus musculus
Category: Metabolite Pathway / Metabolic

Summary:
A triglyceride (TG, triacylglycerol, TAG, or triacylglyceride) is an ester derived from glycerol and three fatty acids. Triglycerides are the main constituents of body fat in humans and other animals, as well as vegetable fat. They are also present in the blood to enable the bidirectional transference of adipose fat and blood glucose from the liver, and are a major component of human skin oils. (Wikipedia) De novo biosynthesis of triglycerides is also known as the phosphatidic acid pathway, and it is mainly associated with the liver and adipose tissue. All membrane-localized enzymes are coloured dark green in the image. First, dihydroxyacetone phosphate (or glycerone phosphate) from glycolysis is used by the cytosolic enzyme glycerol-3-phosphate dehydrogenase [NAD(+)] to synthesize sn-glycerol 3-phosphate. Second, the mitochondrial outer membrane enzyme glycerol-3-phosphate acyltransferase esterifies an acyl-group to the sn-1 position of sn-glycerol 3-phosphate to form 1-acyl-sn-glycerol 3-phosphate (lysophosphatidic acid or LPA). The next three steps are localized to the endoplasmic reticulum membrane. The enzyme 1-acyl-sn-glycerol-3-phosphate acyltransferase converts LPA into phosphatidic acid (1,2-diacyl-sn-glycerol 3-phosphate) by esterifying an acyl-group to the sn-2 position of the glycerol backbone. Next, magnesium-dependent phosphatidate phosphatase catalyzes the conversion of phosphatidic acid into diacylglycerol. Last, the enzyme diacylglycerol O-acyltransferase synthesizes triacylglycerol from diacylglycerol and a fatty acyl-CoA.

Reactions among these elements:
1. Dihydroxyacetone phosphate + NADH => Glycerol 3-phosphate + NAD; catalysed by Glycerol-3-phosphate dehydrogenase [NAD(+)], cytoplasmic (Gpd1)
2. Isoheneicosanoyl-CoA + Glycerol 3-phosphate => Coenzyme A + LysoPA(i-21:0/0:0); catalysed by Glycerol-3-phosphate acyltransferase (Gpam)
3. LysoPA(i-21:0/0:0) + Anteisoheptadecanoyl-CoA => Coenzyme A + PA(i-21:0/a-17:0); catalysed by 1-Acyl-sn-glycerol-3-phosphate acyltransferase (Agpat2)
4. PA(i-21:0/a-17:0) + Water => DG(i-21:0/a-17:0/0:0) + Phosphate; catalysed by Phosphatidate phosphatase (Lpin1)
5. DG(i-21:0/a-17:0/0:0) + Tetradecanoyl-CoA  => TG(i-21:0/a-17:0/14:0) + Coenzyme A; catalysed by Diacylglycerol O-acyltransferase

Proteins:
Glycerol-3-phosphate dehydrogenase [NAD(+)], cytoplasmic (Gpd1, P13707)

Metabolites:
Anteisoheptadecanoyl-CoA; Coenzyme A; DG(i-21:0/a-17:0/0:0); Dihydroxyacetone phosphate; Glycerol 3-phosphate; Hydrogen Ion; Isoheneicosanoyl-CoA; LysoPA(i-21:0/0:0); NAD; NADH; PA(i-21:0/a-17:0); Phosphate; Tetradecanoyl-CoA ; TG(i-21:0/a-17:0/14:0); Water

References:
PMID 3027100, PMID 3755721, PMID 3015943, PMID 1721057, PMID 16682971, PMID 16141072, PMID 9299423, PMID 14656967, PMID 15367102, PMID 11792863, PMID 11138012, PMID 9789033

Pathway: De Novo Triacylglycerol Biosynthesis TG(i-21:0/a-17:0/14:0) (SMP0148389)